Biosynthesis of secondary metabolites - Streptococcus agalactiae GD201008-001 (serotype Ia) (part 1 of 2)
KEGG pathway sgc01110
Organism: Streptococcus agalactiae GD201008-001 (serotype Ia) (Prokaryotes > Bacteria > Bacilli > Streptococcus)
Genes are placed on KEGG's reference pathway by orthology. The organism may not use every step.
Class: Pathway map

## Riboflavin biosynthesis, plants and bacteria, GTP => riboflavin/FMN/FAD (module M00125, complete in this genome)
Step 1: GTP <=> 2,5-Diamino-6-(5-phospho-D-ribosylamino)pyrimidin-4(3H)-one. GTP + 4 H2O <=> Formate + 2,5-Diamino-6-(5-phospho-D-ribosylamino)pyrimidin-4(3H)-one + 2 Orthophosphate (R00425, EC 3.5.4.25). Catalysed by 3,4-dihydroxy 2-butanone 4-phosphate synthase / GTP cyclohydrolase II: ribBA (A964_0751).
Step 2: 2,5-Diamino-6-(5-phospho-D-ribosylamino)pyrimidin-4(3H)-one <=> 5-Amino-6-(5'-phosphoribosylamino)uracil. 2,5-Diamino-6-(5-phospho-D-ribosylamino)pyrimidin-4(3H)-one + H2O <=> 5-Amino-6-(5'-phosphoribosylamino)uracil + Ammonia (R03459, EC 3.5.4.26). Catalysed by diaminohydroxyphosphoribosylaminopyrimidine deaminase / 5-amino-6-(5-phosphoribosylamino)uracil reductase: ribD (A964_0749).
Step 3: 5-Amino-6-(5'-phosphoribosylamino)uracil <=> 5-Amino-6-(5'-phospho-D-ribitylamino)uracil. 5-Amino-6-(5'-phospho-D-ribitylamino)uracil + NADP+ <=> 5-Amino-6-(5'-phosphoribosylamino)uracil + NADPH + H+ (R03458, EC 1.1.1.193). Catalysed by diaminohydroxyphosphoribosylaminopyrimidine deaminase / 5-amino-6-(5-phosphoribosylamino)uracil reductase: ribD.
Step 4: 5-Amino-6-(5'-phospho-D-ribitylamino)uracil <=> 5-Amino-6-(1-D-ribitylamino)uracil. 5-Amino-6-(5'-phospho-D-ribitylamino)uracil + H2O <=> 5-Amino-6-(1-D-ribitylamino)uracil + Orthophosphate (R07280, EC 3.1.3.104). Catalysed by 5-amino-6-(5-phospho-D-ribitylamino)uracil phosphatase: A964_0368.
Step 5: New starting compound: D-Ribulose 5-phosphate <=> L-3,4-Dihydroxybutan-2-one 4-phosphate. D-Ribulose 5-phosphate <=> L-3,4-Dihydroxybutan-2-one 4-phosphate + Formate (R07281, EC 4.1.99.12). Catalysed by 3,4-dihydroxy 2-butanone 4-phosphate synthase / GTP cyclohydrolase II: ribBA.
Step 6: 5-Amino-6-(1-D-ribitylamino)uracil + L-3,4-Dihydroxybutan-2-one 4-phosphate <=> 6,7-Dimethyl-8-(D-ribityl)lumazine. 5-Amino-6-(1-D-ribitylamino)uracil + L-3,4-Dihydroxybutan-2-one 4-phosphate <=> 6,7-Dimethyl-8-(D-ribityl)lumazine + 2 H2O + Orthophosphate (R04457, EC 2.5.1.78). Catalysed by 6,7-dimethyl-8-ribityllumazine synthase: ribH (A964_0752).
Step 7: 6,7-Dimethyl-8-(D-ribityl)lumazine <=> Riboflavin. 2 6,7-Dimethyl-8-(D-ribityl)lumazine <=> Riboflavin + 5-Amino-6-(1-D-ribitylamino)uracil (R00066, EC 2.5.1.9). Catalysed by riboflavin synthase: ribE (A964_0750).
Step 8: Riboflavin <=> FMN. ATP + Riboflavin <=> ADP + FMN (R00549, EC 2.7.1.26). Catalysed by riboflavin kinase / FMN adenylyltransferase: ribF (A964_0976).
Step 9: FMN <=> FAD. ATP + FMN <=> Diphosphate + FAD (R00161, EC 2.7.7.2). Catalysed by riboflavin kinase / FMN adenylyltransferase: ribF.

## Threonine biosynthesis, aspartate => homoserine => threonine (module M00018, complete in this genome)
Step 1: L-Aspartate <=> 4-Phospho-L-aspartate. ATP + L-Aspartate <=> ADP + 4-Phospho-L-aspartate (R00480, EC 2.7.2.4). Catalysed by aspartate kinase: lysC (A964_0346).
Step 2: 4-Phospho-L-aspartate <=> L-Aspartate 4-semialdehyde. L-Aspartate 4-semialdehyde + Orthophosphate + NADP+ <=> 4-Phospho-L-aspartate + NADPH + H+ (R02291, EC 1.2.1.11). Catalysed by aspartate-semialdehyde dehydrogenase: asd (A964_1027).
Step 3: L-Aspartate 4-semialdehyde <=> L-Homoserine. L-Homoserine + NAD+ <=> L-Aspartate 4-semialdehyde + NADH + H+ (R01773, EC 1.1.1.3). Catalysed by homoserine dehydrogenase: A964_1091. Alternatively: L-Homoserine + NADP+ <=> L-Aspartate 4-semialdehyde + NADPH + H+ (R01775, EC 1.1.1.3). Catalysed by homoserine dehydrogenase: A964_1091.
Step 4: L-Homoserine <=> O-Phospho-L-homoserine. ATP + L-Homoserine <=> ADP + O-Phospho-L-homoserine (R01771, EC 2.7.1.39). Catalysed by homoserine kinase: thrB1 (A964_1090).
Step 5: O-Phospho-L-homoserine <=> L-Threonine. O-Phospho-L-homoserine + H2O <=> L-Threonine + Orthophosphate (R01466, EC 4.2.3.1). Catalysed by threonine synthase: thrC (A964_0054).

## dTDP-L-Rha biosynthesis, Glc-1P => dTDP-L-Rha (module M00793, complete in this genome)
Step 1: D-Glucose 1-phosphate <=> dTDP-glucose. dTTP + D-Glucose 1-phosphate <=> Diphosphate + dTDP-glucose (R02328, EC 2.7.7.24). Catalysed by glucose-1-phosphate thymidylyltransferase: rfbA (A964_1173).
Step 2: dTDP-glucose <=> dTDP-4-oxo-6-deoxy-D-glucose. dTDP-glucose <=> dTDP-4-oxo-6-deoxy-D-glucose + H2O (R06513, EC 4.2.1.46). Catalysed by dTDP-glucose 4,6-dehydratase: rfbB (A964_1171).
Step 3: dTDP-4-oxo-6-deoxy-D-glucose <=> dTDP-4-dehydro-beta-L-rhamnose (R06514, EC 5.1.3.13). Catalysed by dTDP-4-dehydrorhamnose 3,5-epimerase: rfbC (A964_1172).
Step 4: dTDP-4-dehydro-beta-L-rhamnose <=> dTDP-L-rhamnose. dTDP-L-rhamnose + NADP+ <=> dTDP-4-dehydro-beta-L-rhamnose + NADPH + H+ (R02777, EC 1.1.1.133). Catalysed by dTDP-4-dehydrorhamnose reductase: rfbD (A964_1339).

## C10-C20 isoprenoid biosynthesis, bacteria (module M00364, complete in this genome)
Step 1: Dimethylallyl diphosphate + Isopentenyl diphosphate <=> Geranyl diphosphate. Dimethylallyl diphosphate + Isopentenyl diphosphate <=> Diphosphate + Geranyl diphosphate (R01658, EC 2.5.1.1). Catalysed by geranylgeranyl diphosphate synthase, type II: ggpS (A964_0529).
Step 2: Geranyl diphosphate + Isopentenyl diphosphate <=> trans,trans-Farnesyl diphosphate. Geranyl diphosphate + Isopentenyl diphosphate <=> Diphosphate + trans,trans-Farnesyl diphosphate (R02003, EC 2.5.1.10). Catalysed by geranylgeranyl diphosphate synthase, type II: ggpS.
Step 3: trans,trans-Farnesyl diphosphate + Isopentenyl diphosphate <=> Geranylgeranyl diphosphate. trans,trans-Farnesyl diphosphate + Isopentenyl diphosphate <=> Diphosphate + Geranylgeranyl diphosphate (R02061, EC 2.5.1.29). Catalysed by geranylgeranyl diphosphate synthase, type II: ggpS.

## Cysteine biosynthesis, serine => cysteine (module M00021, complete in this genome)
Step 1: L-Serine <=> O-Acetyl-L-serine. L-Serine + Acetyl-CoA <=> O-Acetyl-L-serine + CoA (R00586, EC 2.3.1.30). Catalysed by serine O-acetyltransferase: cysE (A964_0218).
Step 2: O-Acetyl-L-serine + Hydrogen sulfide <=> L-Cysteine. O-Acetyl-L-serine + Hydrogen sulfide <=> L-Cysteine + Acetate (R00897, EC 2.5.1.47). Catalysed by cysteine synthase: cysK (A964_0341).

## Shikimate pathway, phosphoenolpyruvate + erythrose-4P => chorismate (module M00022, partly present)
Step 1: Phosphoenolpyruvate + D-Erythrose 4-phosphate <=> 2-Dehydro-3-deoxy-D-arabino-heptonate 7-phosphate. Phosphoenolpyruvate + D-Erythrose 4-phosphate + H2O <=> 2-Dehydro-3-deoxy-D-arabino-heptonate 7-phosphate + Orthophosphate (R01826, EC 2.5.1.54). Catalysed by 3-deoxy-7-phosphoheptulonate synthase: aroG (A964_1590).
Step 2: 2-Dehydro-3-deoxy-D-arabino-heptonate 7-phosphate <=> 3-Dehydroquinate. 2-Dehydro-3-deoxy-D-arabino-heptonate 7-phosphate <=> 3-Dehydroquinate + Orthophosphate (R03083, EC 4.2.3.4). Catalysed by 3-dehydroquinate synthase: aroB (A964_1292).
Step 3: 3-Dehydroquinate <=> 3-Dehydroshikimate. 3-Dehydroquinate <=> 3-Dehydroshikimate + H2O (R03084, EC 4.2.1.10). Catalysed by 3-dehydroquinate dehydratase I: aroD (A964_1293).
Step 4: 3-Dehydroshikimate <=> Shikimate. Reaction R02413. No gene is listed for this step.
Step 5: Shikimate <=> Shikimate 3-phosphate. ATP + Shikimate <=> ADP + Shikimate 3-phosphate (R02412, EC 2.7.1.71). Catalysed by shikimate kinase: aroL (A964_0600).
Step 6: Shikimate 3-phosphate <=> 5-O-(1-Carboxyvinyl)-3-phosphoshikimate. Phosphoenolpyruvate + Shikimate 3-phosphate <=> Orthophosphate + 5-O-(1-Carboxyvinyl)-3-phosphoshikimate (R03460, EC 2.5.1.19). Catalysed by 3-phosphoshikimate 1-carboxyvinyltransferase: aroA (A964_0599).
Step 7: 5-O-(1-Carboxyvinyl)-3-phosphoshikimate <=> Chorismate. 5-O-(1-Carboxyvinyl)-3-phosphoshikimate <=> Chorismate + Orthophosphate (R01714, EC 4.2.3.5). Catalysed by chorismate synthase: aroC (A964_1291).

## C5 isoprenoid biosynthesis, mevalonate pathway (module M00095, partly present)
Step 1: Acetyl-CoA <=> Acetoacetyl-CoA. 2 Acetyl-CoA <=> CoA + Acetoacetyl-CoA (R00238, EC 2.3.1.9). Catalysed by acetyl-CoA C-acetyltransferase: atoB (A964_0496).
Step 2: Acetoacetyl-CoA + Acetyl-CoA <=> (S)-3-Hydroxy-3-methylglutaryl-CoA. (S)-3-Hydroxy-3-methylglutaryl-CoA + CoA <=> Acetyl-CoA + H2O + Acetoacetyl-CoA (R01978, EC 2.3.3.10). Catalysed by hydroxymethylglutaryl-CoA synthase: A964_1230.
Step 3: (S)-3-Hydroxy-3-methylglutaryl-CoA <=> (R)-Mevalonate. Reaction R02082. No gene is listed for this step.
Step 4: (R)-Mevalonate <=> (R)-5-Phosphomevalonate. ATP + (R)-Mevalonate <=> ADP + (R)-5-Phosphomevalonate (R02245, EC 2.7.1.36). Catalysed by mevalonate kinase: mvaK1 (A964_1240).
Step 5: (R)-5-Phosphomevalonate <=> (R)-5-Diphosphomevalonate. ATP + (R)-5-Phosphomevalonate <=> ADP + (R)-5-Diphosphomevalonate (R03245, EC 2.7.4.2). Catalysed by phosphomevalonate kinase: mvaK2 (A964_1238).
Step 6: (R)-5-Diphosphomevalonate <=> Isopentenyl diphosphate. ATP + (R)-5-Diphosphomevalonate <=> ADP + Orthophosphate + Isopentenyl diphosphate + CO2 (R01121, EC 4.1.1.33). Catalysed by diphosphomevalonate decarboxylase: mvaD (A964_1239).
Step 7: Isopentenyl diphosphate <=> Dimethylallyl diphosphate (R01123, EC 5.3.3.2). Catalysed by isopentenyl-diphosphate Delta-isomerase: idi (A964_1237).

## Ornithine-ammonia cycle (module M00978, partly present)
Step 1: Ammonia <=> L-Glutamine. ATP + L-Glutamate + Ammonia <=> ADP + Orthophosphate + L-Glutamine (R00253, EC 6.3.1.2). Catalysed by glutamine synthetase: glnA (A964_1683).
Step 2: L-Glutamine <=> Carbamoyl phosphate. 2 ATP + L-Glutamine + HCO3- + H2O <=> 2 ADP + Orthophosphate + L-Glutamate + Carbamoyl phosphate (R00575, EC 6.3.5.5). Catalysed by carbamoyl-phosphate synthase large subunit: carB (A964_1018), carB (A964_1276); carbamoyl-phosphate synthase small subunit: carA (A964_1019), carA (A964_1277).
Step 3: Carbamoyl phosphate <=> L-Citrulline. Carbamoyl phosphate + L-Ornithine <=> Orthophosphate + L-Citrulline (R01398, EC 2.1.3.3). Catalysed by ornithine carbamoyltransferase: argI (A964_1973), argI (A964_2012).
Step 4: L-Citrulline <=> N-(L-Arginino)succinate. ATP + L-Citrulline + L-Aspartate <=> AMP + Diphosphate + N-(L-Arginino)succinate (R01954, EC 6.3.4.5). Catalysed by argininosuccinate synthase: argG (A964_0128).
Step 5: N-(L-Arginino)succinate <=> L-Arginine. N-(L-Arginino)succinate <=> Fumarate + L-Arginine (R01086, EC 4.3.2.1). Catalysed by argininosuccinate lyase: argH (A964_0129).
Step 6: L-Arginine <=> CO2 + Ammonia. Reaction R13308. No gene is listed for this step.

## Trehalose biosynthesis, D-glucose-1P => trehalose (module M00565, partly present)
Step 1: D-Glucose 1-phosphate <=> ADP-glucose. ATP + D-Glucose 1-phosphate <=> Diphosphate + ADP-glucose (R00948, EC 2.7.7.27). Catalysed by glucose-1-phosphate adenylyltransferase: glgC (A964_0857), glgC (A964_0858).
Step 2: ADP-glucose <=> Amylose. ADP-glucose + Amylose <=> ADP + Amylose (R02421, EC 2.4.1.21). Catalysed by starch synthase: glgA (A964_0859).
Step 3: Amylose <=> Starch (R02110, EC 2.4.1.18). Catalysed by 1,4-alpha-glucan branching enzyme: glgB (A964_0856).
Step 4: Starch <=> Maltodextrin. Reaction R11261. No gene is listed for this step.
Step 5: Maltodextrin <=> 1-alpha-D-[(1->4)-alpha-D-Glucosyl](n-1)-alpha-D-glucopyranoside. Reaction R01824. No gene is listed for this step.
Step 6: 1-alpha-D-[(1->4)-alpha-D-Glucosyl](n-1)-alpha-D-glucopyranoside <=> alpha,alpha-Trehalose. Reaction R11256. No gene is listed for this step.

## Further reactions
  (S)-3-Hydroxy-3-methylglutaryl-CoA <=> (R)-Mevalonate. (R)-Mevalonate + CoA + 2 NAD+ <=> (S)-3-Hydroxy-3-methylglutaryl-CoA + 2 NADH + 2 H+ (R02081, EC 1.1.1.88). Catalysed by hydroxymethylglutaryl-CoA reductase: A964_1231.
  Pyruvate <=> (S)-2-Acetolactate. (S)-2-Acetolactate + CO2 <=> 2 Pyruvate (R00226, EC 2.2.1.6). Catalysed by acetolactate synthase I/II/III large subunit: ilvG (A964_1165).
  3-Methyl-2-oxobutanoic acid <=> L-Valine. L-Valine + 2-Oxoglutarate <=> 3-Methyl-2-oxobutanoic acid + L-Glutamate (R01214, EC 2.6.1.42). Catalysed by branched-chain amino acid aminotransferase: ilvE (A964_1125).
  2-Oxobutanoate <=> (S)-2-Aceto-2-hydroxybutanoate. Pyruvate + 2-Oxobutanoate <=> (S)-2-Aceto-2-hydroxybutanoate + CO2 (R08648, EC 2.2.1.6). Catalysed by acetolactate synthase I/II/III large subunit: ilvG.
  (S)-3-Methyl-2-oxopentanoic acid <=> L-Isoleucine. L-Isoleucine + 2-Oxoglutarate <=> (S)-3-Methyl-2-oxopentanoic acid + L-Glutamate (R02199, EC 2.6.1.42). Catalysed by branched-chain amino acid aminotransferase: ilvE.
  L-Histidinol phosphate <=> L-Histidinol. L-Histidinol phosphate + H2O <=> L-Histidinol + Orthophosphate (R03013, EC 3.1.3.15). Catalysed by histidinol-phosphatase (PHP family): A964_1189.
  Glycine <=> L-Serine. 5,10-Methylenetetrahydrofolate + Glycine + H2O <=> Tetrahydrofolate + L-Serine (R00945, EC 2.1.2.1). Catalysed by glycine hydroxymethyltransferase: glyA (A964_1046).
  Glycine <=> Ammonia. Glycine + Tetrahydrofolate + NAD+ <=> 5,10-Methylenetetrahydrofolate + Ammonia + CO2 + NADH + H+ (R01221, EC 1.4.1.27). Catalysed by dihydrolipoyl dehydrogenase: pdhD (A964_0884).
  1,4-Dihydroxy-2-naphthoate + all-trans-Polyprenyl diphosphate <=> Demethylmenaquinol. all-trans-Polyprenyl diphosphate + 1,4-Dihydroxy-2-naphthoate <=> Demethylmenaquinol + Diphosphate + CO2 (R10757, EC 2.5.1.74). Catalysed by 1,4-dihydroxy-2-naphthoate polyprenyltransferase: menA (A964_1649).
  D-Fructose 6-phosphate <=> D-Mannose 6-phosphate. D-Mannose 6-phosphate <=> D-Fructose 6-phosphate (R00772, EC 5.3.1.8). Catalysed by mannose-6-phosphate isomerase: manA (A964_1592).
  2-C-Methyl-D-erythritol 4-phosphate <=> 4-(Cytidine 5'-diphospho)-2-C-methyl-D-erythritol. 2-C-Methyl-D-erythritol 4-phosphate + CTP <=> 4-(Cytidine 5'-diphospho)-2-C-methyl-D-erythritol + Diphosphate (R05633, EC 2.7.7.60). Catalysed by 2-C-methyl-D-erythritol 4-phosphate cytidylyltransferase: ispD (A964_1332).
  4-(Cytidine 5'-diphospho)-2-C-methyl-D-erythritol <=> 2-Phospho-4-(cytidine 5'-diphospho)-2-C-methyl-D-erythritol. 4-(Cytidine 5'-diphospho)-2-C-methyl-D-erythritol + ATP <=> 2-Phospho-4-(cytidine 5'-diphospho)-2-C-methyl-D-erythritol + ADP (R05634, EC 2.7.1.148). Catalysed by 4-diphosphocytidyl-2-C-methyl-D-erythritol kinase: ispE (A964_0167).
  Anthraniloyl-CoA <=> 2-Methylquinolin-4-ol. Anthraniloyl-CoA + 2 Malonyl-CoA <=> 2-Methylquinolin-4-ol + 3 CO2 + 3 CoA (R12049, EC 2.3.1.-). Catalysed by acyl carrier protein: acpP (A964_0022), acpP (A964_0351), acpP (A964_0661).
  L-Methionine <=> S-Adenosyl-L-methionine. Orthophosphate + Diphosphate + S-Adenosyl-L-methionine <=> ATP + L-Methionine + H2O (R00177, EC 2.5.1.6). Catalysed by S-adenosylmethionine synthetase: metK (A964_0619), metK (A964_0834).
  Chorismate <=> Anthranilate. Chorismate + Ammonia <=> Anthranilate + Pyruvate + H2O (R00985, EC 4.1.3.27). Catalysed by anthranilate synthase component II: trpG (A964_0490).
  Chorismate <=> Anthranilate. Chorismate + L-Glutamine <=> Anthranilate + Pyruvate + L-Glutamate (R00986, EC 4.1.3.27). Catalysed by anthranilate synthase component II: trpG.
  2-Dehydropantoate <=> (R)-Pantoate. (R)-Pantoate + NADP+ <=> 2-Dehydropantoate + NADPH + H+ (R02472, EC 1.1.1.169). Catalysed by 2-dehydropantoate 2-reductase: apbA (A964_1265).
  Chorismate <=> Prephenate (R01715, EC 5.4.99.5). Catalysed by chorismate mutase: aroA (A964_0574).
  L-Glutamate + L-Cysteine => gamma-L-Glutamyl-L-cysteine. ATP + L-Glutamate + L-Cysteine <=> ADP + Orthophosphate + gamma-L-Glutamyl-L-cysteine (R00894, EC 6.3.2.2). Catalysed by glutamate---cysteine ligase: gshA (A964_1741).
  trans,trans-Farnesyl diphosphate <=> di-trans,poly-cis-Undecaprenyl diphosphate. trans,trans-Farnesyl diphosphate + 8 Isopentenyl diphosphate <=> di-trans,poly-cis-Undecaprenyl diphosphate + 8 Diphosphate (R06447, EC 2.5.1.31). Catalysed by undecaprenyl diphosphate synthase: uppS (A964_1774).
  Acyl-carrier protein + Malonyl-CoA <=> Malonyl-[acyl-carrier protein]. Malonyl-CoA + Acyl-carrier protein <=> CoA + Malonyl-[acyl-carrier protein] (R01626, EC 2.3.1.39). Catalysed by [acyl-carrier-protein] S-malonyltransferase: fabD (A964_0353).
  Acetyl-CoA <=> Malonyl-CoA. ATP + Acetyl-CoA + HCO3- <=> ADP + Orthophosphate + Malonyl-CoA (R00742, EC 6.4.1.2). Catalysed by acetyl-CoA carboxylase, biotin carboxylase subunit: accC (A964_0358); acetyl-CoA carboxylase carboxyl transferase subunit alpha: accA (A964_0360); acetyl-CoA carboxylase carboxyl transferase subunit beta: accD (A964_0359); acetyl-CoA carboxylase biotin carboxyl carrier protein: bccP (A964_0356).
  Malonyl-CoA <=> Dodecanoyl-[acyl-carrier protein]. Malonyl-CoA + Acetyl-CoA <=> Dodecanoyl-[acyl-carrier protein] (R11671). Catalysed by 3-oxoacyl-[acyl-carrier protein] reductase: fabG (A964_0354), fabG (A964_1451); [acyl-carrier-protein] S-malonyltransferase: fabD.
  Phosphoenolpyruvate + Glycerone <=> Pyruvate + Glycerone phosphate (R01012, EC 2.7.1.121). Catalysed by phosphoenolpyruvate---glycerone phosphotransferase subunit DhaK: dhaK (A964_1554).
  Pyruvate <=> Phosphoenolpyruvate. ATP + Pyruvate <=> ADP + Phosphoenolpyruvate (R00200, EC 2.7.1.40). Catalysed by pyruvate kinase: A964_0920.
  Pyruvate <=> Acetyl-CoA. Pyruvate + CoA + NAD+ <=> Acetyl-CoA + CO2 + NADH + H+ (R00209, EC 1.2.1.104). Catalysed by pyruvate dehydrogenase E1 component subunit alpha: pdhA (A964_0881); pyruvate dehydrogenase E1 component subunit beta: pdhB (A964_0882); dihydrolipoyl dehydrogenase: pdhD; pyruvate dehydrogenase E2 component (dihydrolipoyllysine-residue acetyltransferase): aceF (A964_0883).
  Dimethylallyl diphosphate <=> tRNA containing 6-isopentenyladenosine. Dimethylallyl diphosphate + tRNA adenine <=> Diphosphate + tRNA containing 6-isopentenyladenosine (R01122, EC 2.5.1.75). Catalysed by tRNA dimethylallyltransferase: miaA (A964_1185).
  (S)-2-Acetolactate <=> (R)-Acetoin. (S)-2-Acetolactate <=> (R)-Acetoin + CO2 (R02948, EC 4.1.1.5). Catalysed by acetolactate decarboxylase: alsD (A964_1164).
  Diacetyl <=> (S)-Acetoin. Diacetyl + NADH + H+ <=> (S)-Acetoin + NAD+ (R09078, EC 1.1.1.304). Catalysed by meso-butanediol dehydrogenase / (S,S)-butanediol dehydrogenase / diacetyl reductase: butA (A964_0556).
  L-Valine <=> 3-Methyl-2-oxobutanoic acid. L-Valine + Pyruvate <=> 3-Methyl-2-oxobutanoic acid + L-Alanine (R01215, EC 2.6.1.66). Catalysed by alanine-synthesizing transaminase: alaA (A964_1580).
  2-Oxoglutarate <=> Succinyl-CoA. 2-Oxoglutarate + CoA + NAD+ <=> Succinyl-CoA + CO2 + NADH + H+ (R08549, EC 1.2.1.105). Catalysed by dihydrolipoyl dehydrogenase: pdhD.
  L-Glutamate <=> L-Glutamyl 5-phosphate. ATP + L-Glutamate <=> ADP + L-Glutamyl 5-phosphate (R00239, EC 2.7.2.11). Catalysed by glutamate 5-kinase: proB (A964_0291).
  3-Phospho-D-glycerate <=> 3-Phospho-D-glyceroyl phosphate. ATP + 3-Phospho-D-glycerate <=> ADP + 3-Phospho-D-glyceroyl phosphate (R01512, EC 2.7.2.3). Catalysed by phosphoglycerate kinase: pgk (A964_1686).
  3-Phospho-D-glycerate <=> 3-Phosphonooxypyruvate. 3-Phospho-D-glycerate + NAD+ <=> 3-Phosphonooxypyruvate + NADH + H+ (R01513, EC 1.1.1.95). Catalysed by D-3-phosphoglycerate dehydrogenase / 2-oxoglutarate reductase: serA (A964_1475).
  L-Serine <=> Pyruvate. L-Serine <=> Pyruvate + Ammonia (R00220, EC 4.3.1.17). Catalysed by L-serine dehydratase: sdaA (A964_1992), sdaA (A964_1993).
  L-Serine <=> O-Phospho-L-serine. O-Phospho-L-serine + H2O <=> L-Serine + Orthophosphate (R00582, EC 3.1.3.3). Catalysed by phosphoserine phosphatase: serB (A964_0594).
  O-Phospho-L-serine <=> 3-Phosphonooxypyruvate. O-Phospho-L-serine + 2-Oxoglutarate <=> 3-Phosphonooxypyruvate + L-Glutamate (R04173, EC 2.6.1.52). Catalysed by phosphoserine aminotransferase: serC (A964_1477).
